Vitamin B2 metabolism in Anaerococcus prevotii DSM 20548
Subsystem of AGORA 1.03 Anaerococcus prevotii DSM 20548, a genome-scale metabolic model of Anaerococcus prevotii DSM 20548. It holds 12 reactions and 9 genes.

- D-ribulose 5-phosphate(2-) => 3,4-dihydroxy-2-butanone 4-phosphate + Formate + H+ in the cytosol. 3,4-Dihydroxy-2-butanone-4-phosphate synthase (EC 4.1.99.12), encoded by 525919.4.peg.1635.
- 4-(1-D-Ribitylamino)-5-aminouracil + 3,4-dihydroxy-2-butanone 4-phosphate => 6,7-Dimethyl-8-(1-D-ribityl)lumazine + 2 H2O + phosphate in the cytosol. riboflavin synthase (EC 2.5.1.78, 2.5.1.9), encoded by 525919.4.peg.1634.
- 2 6,7-Dimethyl-8-(1-D-ribityl)lumazine => 4-(1-D-Ribitylamino)-5-aminouracil + Riboflavin in the cytosol. riboflavin synthase (EC 2.5.1.9), encoded by 525919.4.peg.1636.
- H+ + NADH + Riboflavin => NAD+ + Reduced riboflavin in the cytosol. flavin reductase (NAD) (EC 1.5.1.36, 1.5.1.41), encoded by g.2043.peg.103.
- ATP + Riboflavin => ADP + FMN + H+ in the cytosol. Riboflavin Kinase (EC 2.7.1.26), encoded by 525919.4.peg.1440.
- ATP + FMN + H+ => FAD + Diphosphate in the cytosol. FMN Adenylyltransferase (EC 2.7.7.2), encoded by 525919.4.peg.1440.
- GTP + 3 H2O => 2,5-Diamino-6-hydroxy-4-(5-phosphoribosylamino)-pyrimidine + Formate + 2 H+ + Diphosphate in the cytosol. GTP cyclohydrolase II, encoded by g.2043.peg.623.
- 2,5-Diamino-6-hydroxy-4-(5-phosphoribosylamino)-pyrimidine + H2O + H+ => 5-Amino-6-(5-phosphoribosylamino)uracil + Ammonium in the cytosol. diaminohydroxyphosphoribosylaminopyrimidine deaminase, encoded by g.2043.peg.994 and g.2043.peg.994.
- 5-Amino-6-(5-phosphoribosylamino)uracil + H+ + NADPH => 5-Amino-6-(5-phosphoribitylamino)uracil + NADP+ in the cytosol. 5-amino-6-(5-phosphoribosylamino)uracil reductase (EC 1.1.1.193), encoded by 525919.4.peg.1637.
- GTP + 3 H2O => 2,5-Diamino-6-(ribosylamino)-4-(3H)-pyrimidinone 5-phosphate + Formate + 2 H+ + Diphosphate in the cytosol. GTP cyclohydrolase II (25drapp) (EC 3.5.4.25), encoded by 525919.4.peg.1635.
- 2,5-Diamino-6-(ribosylamino)-4-(3H)-pyrimidinone 5-phosphate + H2O + H+ => 5-Amino-6-(5-phosphoribosylamino)uracil + Ammonium in the cytosol. diaminohydroxyphosphoribosylaminopryrimidine deaminase (25drapp) (EC 3.5.4.26), encoded by 525919.4.peg.1637.
- ATP + GTP => AMP + Guanosine 3-diphosphate 5-triphosphate + H+ in the cytosol. GTP diphosphokinase (EC 2.7.6.5), encoded by g.2043.peg.649.